Cardiolipin Biosynthesis CL(i-12:0/14:0/18:2(9Z,11Z)/21:0) (SMP0675782)

Organism: Rattus norvegicus
Category: Metabolite Pathway / Metabolic
Propagated by homology from SMP0231002

Description
Cardiolipin (CL) is an important component of the inner mitochondrial membrane where it constitutes about 20% of the total lipid composition. It is essential for the optimal function of numerous enzymes that are involved in mitochondrial energy metabolism (Wikipedia). Cardiolipin biosynthesis occurs mainly in the mitochondria, but there also exists an alternative synthesis route for CDP-diacylglycerol that takes place in the endoplasmic reticulum. This second route may supplement this pathway. All membrane-localized enzymes are coloured dark green in the image. First, dihydroxyacetone phosphate (or glycerone phosphate) from glycolysis is used by the cytosolic enzyme glycerol-3-phosphate dehydrogenase [NAD(+)] to synthesize sn-glycerol 3-phosphate. Second, the mitochondrial outer membrane enzyme glycerol-3-phosphate acyltransferase esterifies an acyl-group to the sn-1 position of sn-glycerol 3-phosphate to form 1-acyl-sn-glycerol 3-phosphate (lysophosphatidic acid or LPA). Third, the enzyme 1-acyl-sn-glycerol-3-phosphate acyltransferase converts LPA into phosphatidic acid (PA or 1,2-diacyl-sn-glycerol 3-phosphate) by esterifying an acyl-group to the sn-2 position of the glycerol backbone. PA is then transferred to the inner mitochondrial membrane to continue cardiolipin synthesis. Fourth, magnesium-dependent phosphatidate cytidylyltransferase catalyzes the conversion of PA into CDP-diacylglycerol. Fifth, CDP-diacylglycerol--glycerol-3-phosphate 3-phosphatidyltransferase synthesizes phosphatidylglycerophosphate (PGP). Sixth, phosphatidylglycerophosphatase and protein-tyrosine phosphatase dephosphorylates PGP to form phosphatidylglycerol (PG). Last, cardiolipin synthase catalyzes the synthesis of cardiolipin by transferring a phosphatidyl group from a second CDP-diacylglycerol to PG. It requires a divalent metal cation cofactor.

References
PMID 15057822, PMID 22673903, PMID 15489334, PMID 15632090